Reactions with no subsystem in Burkholderia pseudomallei K96243 (part 1 of 2)
Subsystem of KBase model GCF_000011545.1, a genome-scale metabolic model of Burkholderia pseudomallei K96243. It holds 228 reactions and 255 genes.

- ATP + CoA + fa6 -> PPi + AMP + fa6coa in the cytosol. FACOAL160(ISO) (EC 6.2.1.3), encoded by BPSL3394 and BPSS1194 and BPSS0302 and BPSL0485 and BPSS0486 and BPSL0864 and BPSL3387 and BPSS2036 and BPSS0299 and BPSL1883 and BPSS1815 and BPSL1734 and BPSS1274 and BPSL3037 and BPSS1568 and BPSS1193 and BPSS2042 and BPSL0493 and BPSS0584.
- fa6coa + 1-isohexadecanoyl-sn-glycerol 3-phosphate -> CoA + H+ + 1,2-diisohexadecanoyl-sn-glycerol 3-phosphate in the cytosol. isohexadecanoyl-1-acylglycerol-3-phosphate O-acyltransferase (EC 2.3.1.51), encoded by BPSL2688.
- CTP + 1,2-diisohexadecanoyl-sn-glycerol 3-phosphate <-> PPi + H+ + CDP-1,2-diisohexadecanoylglycerol in the cytosol. isohexadecanoyl-phosphatidate cytidylyltransferase (EC 2.7.7.41), encoded by BPSL2154.
- L-Serine + CDP-1,2-diisohexadecanoylglycerol -> CMP + 2 H+ + Diisohexadecanoylphosphatidylserine in the cytosol. isohexadecanoyl-CDPdiacylglycerol-serine O-phosphatidyltransferase (EC 2.7.8.8), encoded by BPSL1200.
- 2 H+ + Diisohexadecanoylphosphatidylserine <-> CO2 + Diisohexadecanoylphosphatidylethanolamine in the cytosol. isohexadecanoyl-phosphatidylserine decarboxylase (EC 4.1.1.65), encoded by BPSS2261 and BPSL1199.
- Glycerol-3-phosphate + CDP-1,2-diisohexadecanoylglycerol <-> CMP + Diisohexadecanoylphosphatidylglycerophosphate in the cytosol. isohexadecanoyl-CDPdiacylglycerol:sn-glycerol-3-phosphate 3-phosphatidyltransferase (EC 2.7.8.5), encoded by BPSL2419 and BPSS0513.
- H2O + Diisohexadecanoylphosphatidylglycerophosphate -> Phosphate + H+ + Diisohexadecanoylphosphatidylglycerol in the cytosol. isohexadecanoyl-Phosphatidylglycerophosphate phosphohydrolase (EC 3.1.3.27), encoded by BPSL2961.
- 2 Diisohexadecanoylphosphatidylglycerol <-> Glycerol + Isohexadecanoylcardiolipin (B. subtilis) in the cytosol. isohexadecanoyl-cardiolipin synthase, encoded by BPSS1883 and BPSL0646 and BPSL2174.
- 2 Phosphatidylglycerol dioctadecanoyl <-> Glycerol + Stearoylcardiolipin (B. subtilis) in the cytosol. stearoyl-cardiolipin synthase, encoded by BPSS1883 and BPSL0646 and BPSL2174.
- 2 Diisoheptadecanoylphosphatidylglycerol <-> Glycerol + Isoheptadecanoylcardiolipin (B. subtilis) in the cytosol. isoheptadecanoyl-cardiolipin synthase, encoded by BPSS1883 and BPSL0646 and BPSL2174.
- 2 Dianteisoheptadecanoylphosphatidylglycerol <-> Glycerol + Anteisoheptadecanoylcardiolipin (B. subtilis) in the cytosol. anteisoheptadecanoyl-cardiolipin synthase, encoded by BPSS1883 and BPSL0646 and BPSL2174.
- 2 Phosphatidylglycerol ditetradecanoyl <-> Glycerol + Myristoylcardiolipin (B. subtilis) in the cytosol. myristoyl-cardiolipin synthase, encoded by BPSS1883 and BPSL0646 and BPSL2174.
- 2 Diisopentadecanoylphosphatidylglycerol <-> Glycerol + Isopentadecanoylcardiolipin (B. subtilis) in the cytosol. isopentadecanoyl-cardiolipin synthase, encoded by BPSS1883 and BPSL0646 and BPSL2174.
- 2 Phosphatidylglycerol dihexadecanoyl <-> Glycerol + Palmitoylcardiolipin (B. subtilis) in the cytosol. palmitoyl-cardiolipin synthase, encoded by BPSS1883 and BPSL0646 and BPSL2174.
- 2 Diisotetradecanoylphosphatidylglycerol <-> Glycerol + Isotetradecanoylcardiolipin (B. subtilis) in the cytosol. isotetradecanoyl-cardiolipin synthase, encoded by BPSS1883 and BPSL0646 and BPSL2174.
- 2 Dianteisopentadecanoylphosphatidylglycerol <-> Glycerol + Anteisopentadecanoylcardiolipin (B. subtilis) in the cytosol. anteisopentadecanoyl-cardiolipin synthase, encoded by BPSS1883 and BPSL0646 and BPSL2174.
- 35.5403 H2O + 40.1102 ATP + 0.00309647 NAD + 0.00309647 NADP + 0.00309647 CoA + 0.00309647 FAD + 0.00309647 Pyridoxal phosphate + 0.00309647 S-Adenosyl-L-methionine + 0.219088 L-Glutamate + 0.00309647 Heme + 0.00309647 Mn2+ + 0.50987 Glycine + 0.00309647 Zn2+ + 0.427934 L-Alanine + 0.135407 GTP + 0.285438 L-Lysine + 0.200831 L-Aspartate + 0.00309647 GSH + 0.00309647 Sulfate + 0.246697 L-Arginine + 0.0841036 CTP + 0.219088 L-Glutamine + 0.179456 L-Serine + 0.00309647 TPP + 0.00309647 Cu2+ + 0.127801 L-Methionine + 0.0908319 UTP + 0.00309647 Ca2+ + 0.0472019 L-Tryptophan + 0.154519 L-Phenylalanine + 0.120677 L-Tyrosine + 0.0761465 L-Cysteine + 0.00309647 Tetrahydrofolate + 0.00309647 Cl- + 0.375389 L-Leucine + 0.0102193 dATP + 0.00309647 Putrescine + 0.0792636 L-Histidine + 0.184355 L-Proline + 0.200831 L-Asparagine + 0.00309647 Co2+ + 0.352233 L-Valine + 0.211073 L-Threonine + 0.00309647 Calomide + 0.00309647 10-Formyltetrahydrofolate + 0.00309647 K+ + 0.00309647 Riboflavin + 0.0218161 dGTP + 0.00309647 Mg + 0.00309647 Spermidine + 0.241799 L-Isoleucine + 0.00309647 5-Methyltetrahydrofolate + 0.0218161 dCTP + 0.0102193 TTP + 0.00309647 Siroheme + 0.0250106 Bactoprenyl diphosphate + 0.00309647 Fe2+ + 0.00309647 fe3 + 0.00309647 ACP + 0.00309647 2-Demethylmenaquinone 8 + 0.0250106 core oligosaccharide lipid A + 0.00309647 Menaquinone 8 + 0.010648 phosphatidylethanolamine dioctadecanoyl + 0.010648 Phosphatidylglycerol dioctadecanoyl + 0.00309647 Ubiquinone-8 + 0.0250106 Peptidoglycan polymer (n subunits) + 0.010648 Diisoheptadecanoylphosphatidylethanolamine + 0.010648 Dianteisoheptadecanoylphosphatidylethanolamine + 0.010648 Diisoheptadecanoylphosphatidylglycerol + 0.010648 Dianteisoheptadecanoylphosphatidylglycerol + 0.010648 Stearoylcardiolipin (B. subtilis) + 0.010648 Isoheptadecanoylcardiolipin (B. subtilis) + 0.010648 Anteisoheptadecanoylcardiolipin (B. subtilis) + Protein biosynthesis + DNA replication + RNA transcription -> 40 ADP + 39.9969 Phosphate + 0.484589 PPi + 40 H+ + 0.00309647 Dimethylbenzimidazole + 0.00309647 Cobinamide + Biomass + 0.00309647 apo-ACP + 0.0250106 Peptidoglycan polymer (n-1 subunits) in the cytosol. GramNegativeBiomass auto biomass, no gene assigned.
- Undecaprenyl-diphospho-N-acetylmuramoyl--N-acetylglucosamine-L-ala-D-glu-meso-2-6-diaminopimeloyl-D-ala-D-ala + Peptidoglycan polymer (n-1 subunits) <-> Bactoprenyl diphosphate + Peptidoglycan polymer (n subunits) in the cytosol. Peptidoglycan subunit synthesis, encoded by BPSS0238 and BPSS0816 and BPSS2304 and BPSL2104 and BPSL2699 and BPSL3174.
- ATP + 1,2-Diisohexadecanoyl-sn-glycerol <-> ADP + 1,2-diisohexadecanoyl-sn-glycerol 3-phosphate in the cytosol. isohexadecanoyl-Diacylglycerol kinase (EC 2.7.1.107), encoded by BPSL1189.
- Glycerol-3-phosphate + fa6coa -> CoA + 1-isohexadecanoyl-sn-glycerol 3-phosphate in the cytosol. isohexadecanoyl-glycerol-3-phosphate O-acyltransferase (EC 2.3.1.15), encoded by BPSL2443 and BPSL0866.
- CoA + 2 H+ + 14-methyl-pentadecanoyl-ACP <-> fa6coa + ACP in the cytosol. 14-methyl-pentadecanoyl-ACP:[acyl-carrier-protein] transferase (EC 2.3.1.0), encoded by BPSL1335 and BPSS0300 and BPSL2441 and BPSL1712 and BPSS1004 and BPSS1170 and BPSS1172.
- CoA + Myristoyl-ACP <-> Myristoyl-CoA + ACP in the cytosol. [Acyl-carrier-protein] acetyltransferase, encoded by BPSL1335 and BPSS0300 and BPSL2441 and BPSL1712 and BPSS1004 and BPSS1170 and BPSS1172.
- Glycerol-3-phosphate + Myristoyl-CoA -> CoA + 1-tetradecanoyl-sn-glycerol 3-phosphate in the cytosol. myristoyl-glycerol-3-phosphate O-acyltransferase (EC 2.3.1.15), encoded by BPSL2443 and BPSL0866.
- H+ + Myristoyl-CoA + 1-tetradecanoyl-sn-glycerol 3-phosphate -> CoA + 1,2-ditetradecanoyl-sn-glycerol 3-phosphate in the cytosol. myristoyl-1-acylglycerol-3-phosphate O-acyltransferase (EC 2.3.1.51), encoded by BPSL2688.
- CoA + H+ + Octodecanoyl-ACP <-> strcoa + ACP in the cytosol. stearyl-ACP:[acyl-carrier-protein] transferase (EC 2.3.1.3), encoded by BPSL1335 and BPSS0300 and BPSL2441 and BPSL1712 and BPSS1004 and BPSS1170 and BPSS1172.
- H+ + strcoa + 1-octadecanoyl-sn-glycerol 3-phosphate -> CoA + 1,2-dioctadecanoyl-sn-glycerol 3-phosphate in the cytosol. stearoyl-1-acylglycerol-3-phosphate O-acyltransferase (EC 2.3.1.51), encoded by BPSL2688.
- CoA + 2 H+ + 13-methyl-tetra-decanoyl-ACP <-> fa3coa + ACP in the cytosol. 13-methyl-tetra-decanoyl-ACP:[acyl-carrier-protein] transferase (EC 2.3.1.0), encoded by BPSL1335 and BPSS0300 and BPSL2441 and BPSL1712 and BPSS1004 and BPSS1170 and BPSS1172.
- Glycerol-3-phosphate + fa3coa -> CoA + 1-isopentadecanoyl-sn-glycerol 3-phosphate in the cytosol. isopentadecanoyl-glycerol-3-phosphate O-acyltransferase (EC 2.3.1.15), encoded by BPSL2443 and BPSL0866.
- fa3coa + 1-isopentadecanoyl-sn-glycerol 3-phosphate -> CoA + H+ + 1,2-diisopentadecanoyl-sn-glycerol 3-phosphate in the cytosol. isopentadecanoyl-1-acylglycerol-3-phosphate O-acyltransferase (EC 2.3.1.51), encoded by BPSL2688.
- ATP + 1,2-Diisopentadecanoyl-sn-glycerol <-> ADP + 1,2-diisopentadecanoyl-sn-glycerol 3-phosphate in the cytosol. isopentadecanoyl-Diacylglycerol kinase (EC 2.7.1.107), encoded by BPSL1189.
- CTP + 1,2-diisopentadecanoyl-sn-glycerol 3-phosphate <-> PPi + H+ + CDP-1,2-diisopentadecanoylglycerol in the cytosol. isopentadecanoyl-phosphatidate cytidylyltransferase (EC 2.7.7.41), encoded by BPSL2154.
- Glycerol-3-phosphate + CDP-1,2-diisopentadecanoylglycerol <-> CMP + Diisopentadecanoylphosphatidylglycerophosphate in the cytosol. isopentadecanoyl-CDPdiacylglycerol:sn-glycerol-3-phosphate 3-phosphatidyltransferase (EC 2.7.8.5), encoded by BPSL2419 and BPSS0513.
- H2O + Diisopentadecanoylphosphatidylglycerophosphate -> Phosphate + H+ + Diisopentadecanoylphosphatidylglycerol in the cytosol. isopentadecanoyl-Phosphatidylglycerophosphate phosphohydrolase (EC 3.1.3.27), encoded by BPSL2961.
- L-Serine + CDP-1,2-diisopentadecanoylglycerol -> CMP + 2 H+ + Diisopentadecanoylphosphatidylserine in the cytosol. isopentadecanoyl-CDPdiacylglycerol-serine O-phosphatidyltransferase (EC 2.7.8.8), encoded by BPSL1200.
- 2 H+ + Diisopentadecanoylphosphatidylserine <-> CO2 + Diisopentadecanoylphosphatidylethanolamine in the cytosol. isopentadecanoyl-phosphatidylserine decarboxylase (EC 4.1.1.65), encoded by BPSS2261 and BPSL1199.
- 2-Methylbutyryl-CoA + ACP <-> CoA + H+ + 2-methylbutyryl-ACP in the cytosol. 2-methylbutanoyl-CoA:[acyl-carrier-protein] transferase (EC 2.3.1.0), encoded by BPSL1335 and BPSS0300 and BPSL2441 and BPSL1712 and BPSS1004 and BPSS1170 and BPSS1172.
- Malonyl-acyl-carrierprotein- + 2-methylbutyryl-ACP -> CO2 + ACP + 4-methyl-3-oxo-hexanoyl-ACP in the cytosol. 4-methyl-3-oxo-hexanoyl-ACP:malonyl-[acyl-carrier-protein] C-acyltransferase (decarboxylating) (EC 2.3.1.0), encoded by BPSL2442 and BPSL3326 and BPSL2438 and BPSL3324 and BPSS0998.
- Isobutyryl-CoA + ACP <-> CoA + H+ + isobutyryl-ACP in the cytosol. 2-methylpropionyl-CoA:[acyl-carrier-protein] transferase (EC 2.3.1.0), encoded by BPSL1335 and BPSS0300 and BPSL2441 and BPSL1712 and BPSS1004 and BPSS1170 and BPSS1172.
- Malonyl-acyl-carrierprotein- + isobutyryl-ACP -> CO2 + ACP + 4-methyl-3-oxo-pentanoyl-ACP in the cytosol. 2-methylpropionyl-ACP:malonyl-[acyl-carrier-protein] C-acyltransferase (decarboxylating) (EC 2.3.1.0), encoded by BPSL2442 and BPSL3326 and BPSL2438 and BPSL3324 and BPSS0998.
- CoA + 2 H+ + 14-methyl-hexa-decanoyl-ACP <-> fa12coa + ACP in the cytosol. 14-methyl-hexa-decanoyl-ACP:[acyl-carrier-protein] transferase (EC 2.3.1.0), encoded by BPSL1335 and BPSS0300 and BPSL2441 and BPSL1712 and BPSS1004 and BPSS1170 and BPSS1172.
- fa12coa + 1-anteisoheptadecanoyl-sn-glycerol 3-phosphate -> CoA + H+ + 1,2-dianteisoheptadecanoyl-sn-glycerol 3-phosphate in the cytosol. anteisoheptadecanoyl-1-acylglycerol-3-phosphate O-acyltransferase (EC 2.3.1.51), encoded by BPSL2688.
- ATP + 1,2-Dianteisoheptadecanoyl-sn-glycerol <-> ADP + 1,2-dianteisoheptadecanoyl-sn-glycerol 3-phosphate in the cytosol. anteisoheptadecanoyl-Diacylglycerol kinase (EC 2.7.1.107), encoded by BPSL1189.
- CTP + 1,2-dianteisoheptadecanoyl-sn-glycerol 3-phosphate <-> PPi + H+ + CDP-1,2-dianteisoheptadecanoylglycerol in the cytosol. anteisoheptadecanoyl-phosphatidate cytidylyltransferase (EC 2.7.7.41), encoded by BPSL2154.
- L-Serine + CDP-1,2-dianteisoheptadecanoylglycerol -> CMP + 2 H+ + Dianteisoheptadecanoylphosphatidylserine in the cytosol. anteisoheptadecanoyl-CDPdiacylglycerol-serine O-phosphatidyltransferase (EC 2.7.8.8), encoded by BPSL1200.
- 2 H+ + Dianteisoheptadecanoylphosphatidylserine <-> CO2 + Dianteisoheptadecanoylphosphatidylethanolamine in the cytosol. anteisoheptadecanoyl-phosphatidylserine decarboxylase (EC 4.1.1.65), encoded by BPSS2261 and BPSL1199.
- Glycerol-3-phosphate + CDP-1,2-dianteisoheptadecanoylglycerol <-> CMP + Dianteisoheptadecanoylphosphatidylglycerophosphate in the cytosol. anteisoheptadecanoyl-CDPdiacylglycerol:sn-glycerol-3-phosphate 3-phosphatidyltransferase (EC 2.7.8.5), encoded by BPSL2419 and BPSS0513.
- H2O + Dianteisoheptadecanoylphosphatidylglycerophosphate -> Phosphate + H+ + Dianteisoheptadecanoylphosphatidylglycerol in the cytosol. anteisoheptadecanoyl-Phosphatidylglycerophosphate phosphohydrolase (EC 3.1.3.27), encoded by BPSL2961.
- Glycerol-3-phosphate + fa12coa -> CoA + 1-anteisoheptadecanoyl-sn-glycerol 3-phosphate in the cytosol. anteisoheptadecanoyl-glycerol-3-phosphate O-acyltransferase (EC 2.3.1.15), encoded by BPSL2443 and BPSL0866.
- CoA + 2 H+ + 12-methyl-tetra-decanoyl-ACP <-> fa4coa + ACP in the cytosol. 12-methyl-tetra-decanoyl-ACP:[acyl-carrier-protein] transferase (EC 2.3.1.0), encoded by BPSL1335 and BPSS0300 and BPSL2441 and BPSL1712 and BPSS1004 and BPSS1170 and BPSS1172.
- Glycerol-3-phosphate + fa4coa -> CoA + 1-anteisopentadecanoyl-sn-glycerol 3-phosphate in the cytosol. anteisopentadecanoyl-glycerol-3-phosphate O-acyltransferase (EC 2.3.1.15), encoded by BPSL2443 and BPSL0866.
- fa4coa + 1-anteisopentadecanoyl-sn-glycerol 3-phosphate -> CoA + H+ + 1,2-dianteisopentadecanoyl-sn-glycerol 3-phosphate in the cytosol. anteisopentadecanoyl-1-acylglycerol-3-phosphate O-acyltransferase (EC 2.3.1.51), encoded by BPSL2688.
- CTP + 1,2-dianteisopentadecanoyl-sn-glycerol 3-phosphate <-> PPi + H+ + CDP-1,2-dianteisopentadecanoylglycerol in the cytosol. anteisopentadecanoyl-phosphatidate cytidylyltransferase (EC 2.7.7.41), encoded by BPSL2154.
- L-Serine + CDP-1,2-dianteisopentadecanoylglycerol -> CMP + 2 H+ + Dianteisopentadecanoylphosphatidylserine in the cytosol. anteisopentadecanoyl-CDPdiacylglycerol-serine O-phosphatidyltransferase (EC 2.7.8.8), encoded by BPSL1200.
- 2 H+ + Dianteisopentadecanoylphosphatidylserine <-> CO2 + Dianteisopentadecanoylphosphatidylethanolamine in the cytosol. anteisopentadecanoyl-phosphatidylserine decarboxylase (EC 4.1.1.65), encoded by BPSS2261 and BPSL1199.
- Glycerol-3-phosphate + CDP-1,2-dianteisopentadecanoylglycerol <-> CMP + Dianteisopentadecanoylphosphatidylglycerophosphate in the cytosol. anteisopentadecanoyl-CDPdiacylglycerol:sn-glycerol-3-phosphate 3-phosphatidyltransferase (EC 2.7.8.5), encoded by BPSL2419 and BPSS0513.
- H2O + Dianteisopentadecanoylphosphatidylglycerophosphate -> Phosphate + H+ + Dianteisopentadecanoylphosphatidylglycerol in the cytosol. anteisopentadecanoyl-Phosphatidylglycerophosphate phosphohydrolase (EC 3.1.3.27), encoded by BPSL2961.
- ATP + 1,2-Dianteisopentadecanoyl-sn-glycerol <-> ADP + 1,2-dianteisopentadecanoyl-sn-glycerol 3-phosphate in the cytosol. anteisopentadecanoyl-Diacylglycerol kinase (EC 2.7.1.107), encoded by BPSL1189.
- CoA + 2 H+ + 12-methyl-tridecanoyl-ACP <-> fa1coa + ACP in the cytosol. 12-methyl-tridecanoyl-ACP:[acyl-carrier-protein] transferase (EC 2.3.1.0), encoded by BPSL1335 and BPSS0300 and BPSL2441 and BPSL1712 and BPSS1004 and BPSS1170 and BPSS1172.
- fa1coa + 1-isotetradecanoyl-sn-glycerol 3-phosphate -> CoA + H+ + 1,2-diisotetradecanoyl-sn-glycerol 3-phosphate in the cytosol. isotetradecanoyl-1-acylglycerol-3-phosphate O-acyltransferase (EC 2.3.1.51), encoded by BPSL2688.
- CTP + 1,2-diisotetradecanoyl-sn-glycerol 3-phosphate <-> PPi + H+ + CDP-1,2-diisotetradecanoylglycerol in the cytosol. isotetradecanoyl-phosphatidate cytidylyltransferase (EC 2.7.7.41), encoded by BPSL2154.
- L-Serine + CDP-1,2-diisotetradecanoylglycerol -> CMP + 2 H+ + Diisotetradecanoylphosphatidylserine in the cytosol. isotetradecanoyl-CDPdiacylglycerol-serine O-phosphatidyltransferase (EC 2.7.8.8), encoded by BPSL1200.
- 2 H+ + Diisotetradecanoylphosphatidylserine <-> CO2 + Diisotetradecanoylphosphatidylethanolamine in the cytosol. isotetradecanoyl-phosphatidylserine decarboxylase (EC 4.1.1.65), encoded by BPSS2261 and BPSL1199.
- Glycerol-3-phosphate + CDP-1,2-diisotetradecanoylglycerol <-> CMP + Diisotetradecanoylphosphatidylglycerophosphate in the cytosol. isotetradecanoyl-CDPdiacylglycerol:sn-glycerol-3-phosphate 3-phosphatidyltransferase (EC 2.7.8.5), encoded by BPSL2419 and BPSS0513.
- H2O + Diisotetradecanoylphosphatidylglycerophosphate -> Phosphate + H+ + Diisotetradecanoylphosphatidylglycerol in the cytosol. isotetradecanoyl-Phosphatidylglycerophosphate phosphohydrolase (EC 3.1.3.27), encoded by BPSL2961.
- ATP + 1,2-Diisotetradecanoyl-sn-glycerol <-> ADP + 1,2-diisotetradecanoyl-sn-glycerol 3-phosphate in the cytosol. isotetradecanoyl-Diacylglycerol kinase (EC 2.7.1.107), encoded by BPSL1189.
- Glycerol-3-phosphate + fa1coa -> CoA + 1-isotetradecanoyl-sn-glycerol 3-phosphate in the cytosol. isotetradecanoyl-glycerol-3-phosphate O-acyltransferase (EC 2.3.1.15), encoded by BPSL2443 and BPSL0866.
- CoA + 2 H+ + 15-methyl-hexa-decanoyl-ACP <-> fa11coa + ACP in the cytosol. 15-methyl-hexa-decanoyl-ACP:[acyl-carrier-protein] transferase (EC 2.3.1.0), encoded by BPSL1335 and BPSS0300 and BPSL2441 and BPSL1712 and BPSS1004 and BPSS1170 and BPSS1172.
- Glycerol-3-phosphate + fa11coa -> CoA + 1-isoheptadecanoyl-sn-glycerol 3-phosphate in the cytosol. isoheptadecanoyl-glycerol-3-phosphate O-acyltransferase (EC 2.3.1.15), encoded by BPSL2443 and BPSL0866.
- fa11coa + 1-isoheptadecanoyl-sn-glycerol 3-phosphate -> CoA + H+ + 1,2-diisoheptadecanoyl-sn-glycerol 3-phosphate in the cytosol. isoheptadecanoyl-1-acylglycerol-3-phosphate O-acyltransferase (EC 2.3.1.51), encoded by BPSL2688.
- ATP + 1,2-Diisoheptadecanoyl-sn-glycerol <-> ADP + 1,2-diisoheptadecanoyl-sn-glycerol 3-phosphate in the cytosol. isoheptadecanoyl-Diacylglycerol kinase (EC 2.7.1.107), encoded by BPSL1189.
- CTP + 1,2-diisoheptadecanoyl-sn-glycerol 3-phosphate <-> PPi + H+ + CDP-1,2-diisoheptadecanoylglycerol in the cytosol. isoheptadecanoyl-phosphatidate cytidylyltransferase (EC 2.7.7.41), encoded by BPSL2154.
- L-Serine + CDP-1,2-diisoheptadecanoylglycerol -> CMP + 2 H+ + Diisoheptadecanoylphosphatidylserine in the cytosol. isoheptadecanoyl-CDPdiacylglycerol-serine O-phosphatidyltransferase (EC 2.7.8.8), encoded by BPSL1200.
- 2 H+ + Diisoheptadecanoylphosphatidylserine <-> CO2 + Diisoheptadecanoylphosphatidylethanolamine in the cytosol. isoheptadecanoyl-phosphatidylserine decarboxylase (EC 4.1.1.65), encoded by BPSS2261 and BPSL1199.
- Glycerol-3-phosphate + CDP-1,2-diisoheptadecanoylglycerol <-> CMP + Diisoheptadecanoylphosphatidylglycerophosphate in the cytosol. isoheptadecanoyl-CDPdiacylglycerol:sn-glycerol-3-phosphate 3-phosphatidyltransferase (EC 2.7.8.5), encoded by BPSL2419 and BPSS0513.
- H2O + Diisoheptadecanoylphosphatidylglycerophosphate -> Phosphate + H+ + Diisoheptadecanoylphosphatidylglycerol in the cytosol. isoheptadecanoyl-Phosphatidylglycerophosphate phosphohydrolase (EC 3.1.3.27), encoded by BPSL2961.
- Isovaleryl-CoA + ACP <-> CoA + H+ + isovaleryl-ACP in the cytosol. 3-methylbutanoyl-CoA:[acyl-carrier-protein] transferase (EC 2.3.1.0), encoded by BPSL1335 and BPSS0300 and BPSL2441 and BPSL1712 and BPSS1004 and BPSS1170 and BPSS1172.
- Malonyl-acyl-carrierprotein- + isovaleryl-ACP -> CO2 + ACP + 5-methyl-3-oxo-hexanoyl-ACP in the cytosol. 3-methylbutanoyl-ACP:malonyl-[acyl-carrier-protein] C-acyltransferase (decarboxylating) (EC 2.3.1.0), encoded by BPSL2442 and BPSL2438 and BPSS0998 and BPSL3324 and BPSL3326.
- Lauroyl-CoA + ACP -> CoA + Dodecanoyl-ACP in the cytosol. [Acyl-carrier-protein] acetyltransferase, no gene assigned.
- NADPH + H+ + 5-methyl-3-oxo-hexanoyl-ACP <-> NADP + 5-methyl-3-hydroxy-hexanoyl-ACP in the cytosol. 5-methyl-3-oxo-hexanoyl-ACP:NADP+ oxidoreductase (EC 1.1.1.0), encoded by BPSL2440 and BPSS2068.
- 5-methyl-3-hydroxy-hexanoyl-ACP -> H2O + 5-methyl-trans-hex-2-enoyl-ACP in the cytosol. 5-methyl-3-hydroxy-hexanoyl-ACP hydro-lyase (EC 4.2.1.0), no gene assigned.
- NADH + H+ + 5-methyl-trans-hex-2-enoyl-ACP -> NAD + 5-methyl-hexanoyl-ACP in the cytosol. 5-methyl-trans-hex-2-enoyl-ACP:NAD+ oxidoreductase (A-specific) (EC 1.3.1.0), encoded by BPSL2204 and BPSS0721.
- Malonyl-acyl-carrierprotein- + 5-methyl-hexanoyl-ACP -> CO2 + ACP + 7-methyl-3-oxo-octanoyl-ACP in the cytosol. 5-methyl-hexanoyl-ACP:malonyl-[acyl-carrier-protein] C-acyltransferase (decarboxylating) (EC 2.3.1.0), encoded by BPSL2442 and BPSL3326 and BPSL2438 and BPSL3324 and BPSS0998.
- NADPH + H+ + 7-methyl-3-oxo-octanoyl-ACP <-> NADP + 7-methyl-3-hydroxy-octanoyl-ACP in the cytosol. 7-methyl-3-oxo-octanoyl-ACP:NADP+ oxidoreductase (EC 1.1.1.0), encoded by BPSL2440 and BPSS2068.
- 7-methyl-3-hydroxy-octanoyl-ACP -> H2O + 7-methyl-trans-oct-2-enoyl-ACP in the cytosol. 7-methyl-3-hydroxy-octanoyl-ACP hydro-lyase (EC 4.2.1.0), no gene assigned.
- NADH + H+ + 7-methyl-trans-oct-2-enoyl-ACP -> NAD + 7-methyl-octanoyl-ACP in the cytosol. 7-methyl-trans-oct-2-enoyl-ACP:NAD+ oxidoreductase (A-specific) (EC 1.3.1.0), encoded by BPSL2204 and BPSS0721.
- Malonyl-acyl-carrierprotein- + 7-methyl-octanoyl-ACP -> CO2 + ACP + 9-methyl-3-oxo-decanoyl-ACP in the cytosol. 7-methyl-octanoyl-ACP:malonyl-[acyl-carrier-protein] C-acyltransferase (decarboxylating) (EC 2.3.1.0), encoded by BPSL2442 and BPSL3326 and BPSL2438 and BPSL3324 and BPSS0998.
- NADPH + H+ + 9-methyl-3-oxo-decanoyl-ACP <-> NADP + 9-methyl-3-hydroxy-decanoyl-ACP in the cytosol. 9-methyl-3-oxo-decanoyl-ACP:NADP+ oxidoreductase (EC 1.1.1.0), encoded by BPSL2440 and BPSS2068.
- 9-methyl-3-hydroxy-decanoyl-ACP -> H2O + 9-methyl-trans-dec-2-enoyl-ACP in the cytosol. 9-methyl-3-hydroxy-decanoyl-ACP hydro-lyase (EC 4.2.1.0), no gene assigned.
- NADH + H+ + 9-methyl-trans-dec-2-enoyl-ACP -> NAD + 9-methyl-decanoyl-ACP in the cytosol. 9-methyl-trans-dec-2-enoyl-ACP:NAD+ oxidoreductase (A-specific) (EC 1.3.1.0), encoded by BPSL2204 and BPSS0721.
- Malonyl-acyl-carrierprotein- + 9-methyl-decanoyl-ACP -> CO2 + ACP + 11-methyl-3-oxo-dodecanoyl-ACP in the cytosol. 9-methyl-decanoyl-ACP:malonyl-[acyl-carrier-protein] C-acyltransferase (decarboxylating) (EC 2.3.1.0), encoded by BPSL2442 and BPSL3326 and BPSL2438 and BPSL3324 and BPSS0998.
- NADPH + H+ + 11-methyl-3-oxo-dodecanoyl-ACP <-> NADP + 11-methyl-3-hydroxy-dodecanoyl-ACP in the cytosol. 11-methyl-3-oxo-dodecanoyl-ACP:NADP+ oxidoreductase (EC 1.1.1.0), encoded by BPSL2440 and BPSS2068.
- 11-methyl-3-hydroxy-dodecanoyl-ACP -> H2O + 11-methyl-trans-dodec-2-enoyl-ACP in the cytosol. 11-methyl-3-hydroxy-dodecanoyl-ACP hydro-lyase (EC 4.2.1.0), no gene assigned.
- NADH + H+ + 11-methyl-trans-dodec-2-enoyl-ACP -> NAD + 11-methyl-dodecanoyl-ACP in the cytosol. 11-methyl-trans-dodec-2-enoyl-ACP:NAD+ oxidoreductase (A-specific) (EC 1.3.1.0), encoded by BPSL2204 and BPSS0721.
- Malonyl-acyl-carrierprotein- + 11-methyl-dodecanoyl-ACP -> CO2 + ACP + 13-methyl-3-oxo-tetra-decanoyl-ACP in the cytosol. 11-methyl-dodecanoyl-ACP:malonyl-[acyl-carrier-protein] C-acyltransferase (decarboxylating) (EC 2.3.1.0), encoded by BPSL2442 and BPSL3326 and BPSL2438 and BPSL3324 and BPSS0998.
- NADPH + H+ + 13-methyl-3-oxo-tetra-decanoyl-ACP <-> NADP + 13-methyl-3-hydroxy-tetra-decanoyl-ACP in the cytosol. 13-methyl-3-oxo-tetra-decanoyl-ACP:NADP+ oxidoreductase (EC 1.1.1.0), encoded by BPSL2440 and BPSS2068.
- 13-methyl-3-hydroxy-tetra-decanoyl-ACP -> H2O + 13-methyl-trans-tetra-dec-2-enoyl-ACP in the cytosol. 13-methyl-3-hydroxy-tetra-decanoyl-ACP hydro-lyase (EC 4.2.1.0), no gene assigned.
- NADH + H+ + 13-methyl-trans-tetra-dec-2-enoyl-ACP -> NAD + 13-methyl-tetra-decanoyl-ACP in the cytosol. 13-methyl-trans-tetra-dec-2-enoyl-ACP:NAD+ oxidoreductase (A-specific) (EC 1.3.1.0), encoded by BPSL2204 and BPSS0721.
- Malonyl-acyl-carrierprotein- + 13-methyl-tetra-decanoyl-ACP -> CO2 + ACP + 15-methyl-3-oxo-hexa-decanoyl-ACP in the cytosol. 13-methyl-tetra-decanoyl-ACP:malonyl-[acyl-carrier-protein] C-acyltransferase (decarboxylating) (EC 2.3.1.0), encoded by BPSL2442 and BPSL3326 and BPSL2438 and BPSL3324 and BPSS0998.
- NADPH + H+ + 15-methyl-3-oxo-hexa-decanoyl-ACP <-> NADP + 15-methyl-3-hydroxy-hexa-decanoyl-ACP in the cytosol. 15-methyl-3-oxo-hexa-decanoyl-ACP:NADP+ oxidoreductase (EC 1.1.1.0), encoded by BPSL2440 and BPSS2068.
- 15-methyl-3-hydroxy-hexa-decanoyl-ACP -> H2O + 15-methyl-trans-hexa-dec-2-enoyl-ACP in the cytosol. 15-methyl-3-hydroxy-hexa-decanoyl-ACP hydro-lyase (EC 4.2.1.0), no gene assigned.
- NADH + H+ + 15-methyl-trans-hexa-dec-2-enoyl-ACP -> NAD + 15-methyl-hexa-decanoyl-ACP in the cytosol. 15-methyl-trans-hexa-dec-2-enoyl-ACP:NAD+ oxidoreductase (A-specific) (EC 1.3.1.0), encoded by BPSL2204 and BPSS0721.
- NADPH + H+ + 4-methyl-3-oxo-pentanoyl-ACP <-> NADP + 4-methyl-3-hydroxy-pentanoyl-ACP in the cytosol. 4-methyl-3-oxo-pentanoyl-ACP:NADP+ oxidoreductase (EC 1.1.1.0), encoded by BPSL2440 and BPSS2068.
- NADPH + H+ + 4-methyl-3-oxo-hexanoyl-ACP <-> NADP + 4-methyl-3-hydroxy-hexanoyl-ACP in the cytosol. 4-methyl-3-oxo-hexanoyl-ACP:NADP+ oxidoreductase (EC 1.1.1.0), encoded by BPSL2440 and BPSS2068.
- 4-methyl-3-hydroxy-hexanoyl-ACP -> H2O + 4-methyl-trans-hex-2-enoyl-ACP in the cytosol. 4-methyl-3-hydroxy-hexanoyl-ACP hydro-lyase (EC 4.2.1.0), no gene assigned.
- NADH + H+ + 4-methyl-trans-hex-2-enoyl-ACP -> NAD + 4-methyl-hexanoyl-ACP in the cytosol. 4-methyl-trans-hex-2-enoyl-ACP:NAD+ oxidoreductase (A-specific) (EC 1.3.1.0), encoded by BPSL2204 and BPSS0721.
- Malonyl-acyl-carrierprotein- + 4-methyl-hexanoyl-ACP -> CO2 + ACP + 6-methyl-3-oxo-octanoyl-ACP in the cytosol. 4-methyl-hexanoyl-ACP:malonyl-[acyl-carrier-protein] C-acyltransferase (decarboxylating) (EC 2.3.1.0), encoded by BPSL2442 and BPSL3326 and BPSL2438 and BPSL3324 and BPSS0998.
- NADPH + H+ + 6-methyl-3-oxo-octanoyl-ACP <-> NADP + 6-methyl-3-hydroxy-octanoyl-ACP in the cytosol. 6-methyl-3-oxo-octanoyl-ACP:NADP+ oxidoreductase (EC 1.1.1.0), encoded by BPSL2440 and BPSS2068.
- 6-methyl-3-hydroxy-octanoyl-ACP -> H2O + 6-methyl-trans-oct-2-enoyl-ACP in the cytosol. 6-methyl-3-hydroxy-octanoyl-ACP hydro-lyase (EC 4.2.1.0), no gene assigned.
- NADH + H+ + 6-methyl-trans-oct-2-enoyl-ACP -> NAD + 6-methyl-octanoyl-ACP in the cytosol. 6-methyl-trans-oct-2-enoyl-ACP:NAD+ oxidoreductase (A-specific) (EC 1.3.1.0), encoded by BPSL2204 and BPSS0721.